removalofsuperoxideradicals in an organism or community that the file does not name
Subsystem of PlantCoreMetabolism v1.3.0 (Toepfer-Lab/Anatomical_Constraints_C4), a genome-scale metabolic model of an organism or community that the file does not name. It holds 3 reactions.

- 2 HYDROGEN-PEROXIDE => 2 H2O + OXYGEN-MOLECULE in the peroxisome. CATAL-RXN:Catalase (EC 1.11.1.6), no gene assigned.
- 2 H+ + 2 SUPER-OXIDE => OXYGEN-MOLECULE + HYDROGEN-PEROXIDE in the plastid. SUPEROX-DISMUT-RXN:Superoxide dismutase (EC 1.15.1.1), no gene assigned.
- 2 SUPER-OXIDE + 2 H+ => HYDROGEN-PEROXIDE + OXYGEN-MOLECULE in the cytoplasm. SUPEROX-DISMUT-RXN:Superoxide dismutase (EC 1.15.1.1), no gene assigned.